AGORA2 Streptococcus pneumoniae GA41565: Glycerophospholipid metabolism
Organism: Streptococcus pneumoniae GA41565
123 reactions and 15 genes.

1. 14-methyl-hexa-decanoyl-ACP[acyl-carrier-protein] transferase, EC 2.3.1.180
   14-methyl-hexa-decanoyl-ACP + CoA ⇌ acyl carrier protein + fa12coa,Anteiso-C17:0 CoA Anteisoheptadecanoyl-CoA  (cytosol)
   Genes: CN07_RS05425

2. 2-methylbutanoyl-CoA[acyl-carrier-protein] transferase, EC 2.3.1.180
   2-methylbutanoyl-CoA(4-) + acyl carrier protein ⇌ 2-methylbutanoyl-ACP,2-methylbutyryl-ACP + CoA  (cytosol)
   Genes: CN07_RS05425

3. 12-methyl-tetra-decanoyl-ACP[acyl-carrier-protein] transferase, EC 2.3.1.180
   12-methyl-tetra-decanoyl-ACP + CoA ⇌ acyl carrier protein + fa4coa,Anteiso-C15:0 CoA Anteisopentadecanoyl-CoA  (cytosol)
   Genes: CN07_RS05425

4. 2-methylpropionyl-CoA[acyl-carrier-protein] transferase, EC 2.3.1.180
   acyl carrier protein + isobutyryl-CoA(4-) ⇌ 2-methylpropionyl-ACP,isobutyryl-ACP + CoA  (cytosol)
   Genes: CN07_RS05425

5. 14-methyl-pentadecanoyl-ACP[acyl-carrier-protein] transferase, EC 2.3.1.180
   14-methyl-pentadecanoyl-ACP + CoA ⇌ acyl carrier protein + fa6coa,Iso-C16:0 CoA Isohexadecanoyl-CoA  (cytosol)
   Genes: CN07_RS05425

6. 15-methyl-hexa-decanoyl-ACP[acyl-carrier-protein] transferase, EC 2.3.1.180
   15-methyl-hexa-decanoyl-ACP + CoA ⇌ acyl carrier protein + fa11coa, Iso-C17:0 CoA Isoheptadecanoyl-CoA  (cytosol)
   Genes: CN07_RS05425

7. 13-methyl-tetra-decanoyl-ACP[acyl-carrier-protein] transferase, EC 2.3.1.180
   13-methyl-tetra-decanoyl-ACP + CoA ⇌ acyl carrier protein + fa3coa,Iso-C15:0 CoA Isopentadecanoyl-CoA  (cytosol)
   Genes: CN07_RS05425

8. 12-methyl-tridecanoyl-ACP[acyl-carrier-protein] transferase, EC 2.3.1.180
   12-methyl-tridecanoyl-ACP + CoA ⇌ acyl carrier protein + fa1coa,Iso-C14:0 CoA Isotetradecanoyl-CoA  (cytosol)
   Genes: CN07_RS05425

9. 3-methylbutanoyl-CoA[acyl-carrier-protein] transferase, EC 2.3.1.180
   acyl carrier protein + Isovaleryl-CoA ⇌ 3-methylbutanoyl-ACP,isovaleryl-ACP + CoA  (cytosol)
   Genes: CN07_RS05425

10. hexadecanoyl-ACP[acyl-carrier-protein] transferase, EC 2.3.1.180
   CoA + Palmitoyl-ACP (n-C16:0ACP) ⇌ acyl carrier protein + Palmitoyl-CoA (n-C16:0CoA)  (cytosol)
   Genes: CN07_RS05425

11. stearyl-ACP[acyl-carrier-protein] transferase, EC 2.3.1.180
   CoA + Octadecanoyl-ACP (n-C18:0ACP) ⇌ acyl carrier protein + Stearoyl-CoA (n-C18:0CoA)  (cytosol)
   Genes: CN07_RS05425

12. tetradecanoyl-ACP[acyl-carrier-protein] transferase, EC 2.3.1.180
   CoA + Myristoyl-ACP (n-C14:0ACP) ⇌ acyl carrier protein + Tetradecanoyl-CoA (n-C14:0CoA)  (cytosol)
   Genes: CN07_RS05425

13. myristoyl-1-acylglycerol-3-phosphate O-acyltransferase, EC 2.3.1.51
   1-tetradecanoyl-sn-glycerol 3-phosphate + Tetradecanoyl-CoA (n-C14:0CoA) → CoA + 1,2-ditetradecanoyl-sn-glycerol 3-phosphate  (cytosol)
   Genes: CN07_RS10970

14. CDP-diacylglycerol synthetase (n-C14:0), EC 2.7.7.41
   CTP + H+ + 1,2-ditetradecanoyl-sn-glycerol 3-phosphate → CDP-1,2-ditetradecanoylglycerol + Diphosphate  (cytosol)
   Genes: CN07_RS04675

15. Phosphatidylglycerol synthase (n-C14:0), EC 2.7.8.5
   CDP-1,2-ditetradecanoylglycerol + Glycerol 3-phosphate → CMP + H+ + Phosphatidylglycerophosphate (ditetradecanoyl, n-C14:0)  (cytosol)
   Genes: CN07_RS14520

16. phosphatidylglycerol phosphate phosphatase (n-C14:0), EC 3.1.3.27
   H2O + Phosphatidylglycerophosphate (ditetradecanoyl, n-C14:0) → Phosphatidylglycerol (ditetradecanoyl, n-C14:0) + phosphate  (cytosol)
   Genes: CN07_RS12885

17. myristoyl-cardiolipin synthase, EC 2.7.8.-
   2 Phosphatidylglycerol (ditetradecanoyl, n-C14:0) ⇌ cardiolipin (tetratetradecanoyl, n-C14:0) + Glycerol  (cytosol)
   Genes: CN07_RS04370

18. palmitoyl-cardiolipin synthase, EC 2.7.8.-
   2 Phosphatidylglycerol (dihexadecanoyl, n-C16:0) ⇌ cardiolipin (tetrahexadecanoyl, n-C16:0) + Glycerol  (cytosol)
   Genes: CN07_RS04370

19. stearoyl-cardiolipin synthase, EC 2.7.8.-
   2 Phosphatidylglycerol (dioctadecanoyl, n-C18:0) ⇌ cardiolipin (tetraoctadecanoyl, n-C18:0) + Glycerol  (cytosol)
   Genes: CN07_RS04370

20. anteisopentadecanoyl-cardiolipin synthase, EC 2.7.8.-
   2 Phosphatidylglycerol (12-methyl-tetradecanoyl, anteiso-C15) ⇌ cardiolipin (12-methyl-tetradecanoyl, anteiso-C15) + Glycerol  (cytosol)
   Genes: CN07_RS04370

21. anteisoheptadecanoyl-cardiolipin synthase, EC 2.7.8.-
   2 Phosphatidylglycerol (14-methyl-hexadecanoyl, anteiso-C17) ⇌ cardiolipin (14-methyl-hexadecanoyl, anteiso-C17) + Glycerol  (cytosol)
   Genes: CN07_RS04370

22. isotetradecanoyl-cardiolipin synthase, EC 2.7.8.-
   2 Phosphatidylglycerol (12-methyltridecanoyl, iso-C14) ⇌ cardiolipin (12-methyl-tridecanoyl, iso-C14) + Glycerol  (cytosol)
   Genes: CN07_RS04370

23. isopentadecanoyl-cardiolipin synthase, EC 2.7.8.-
   2 Phosphatidylglycerol (13-methyltetradecanoyl, iso-C15) ⇌ cardiolipin (13-methyl-tetradecanoyl, iso-C15) + Glycerol  (cytosol)
   Genes: CN07_RS04370

24. isohexadecanoyl-cardiolipin synthase, EC 2.7.8.-
   2 Phosphatidylglycerol (14-methylpentadecanoyl, iso-C16) ⇌ cardiolipin (14-methyl-pentadecanoyl, iso-C16) + Glycerol  (cytosol)
   Genes: CN07_RS04370

25. isoheptadecanoyl-cardiolipin synthase, EC 2.7.8.-
   2 Phosphatidylglycerol (15-methyl-hexadecanoyl, iso-C17) ⇌ cardiolipin (15-methyl-hexadecanoyl, iso-C17) + Glycerol  (cytosol)
   Genes: CN07_RS04370

26. Glycerol dehydrogenase, EC 1.1.1.6
   Glycerol + NAD+ → glycerone + H+ + NADH  (cytosol)
   Genes: CN07_RS04640

27. Glycerol Kinase, EC 2.7.1.30
   ATP + Glycerol → ADP + Glycerol 3-phosphate + H+  (cytosol)
   Genes: CN07_RS14345

28. glycerol-3-phosphate acyltransferase (C12:0), EC 2.3.1.15
   Dodecanoyl-ACP (n-C12:0ACP) + Glycerol 3-phosphate → 1-acyl-sn-glycerol 3-phosphate(2-) + acyl carrier protein  (cytosol)
   Genes: CN07_RS03710 and CN07_RS07250

29. 1-tetradecanoyl-sn-glycerol 3-phosphate O-acyltransferase (n-C12:0), EC 2.3.1.51
   1-acyl-sn-glycerol 3-phosphate(2-) + Dodecanoyl-ACP (n-C12:0ACP) → acyl carrier protein + 1,2-didodecanoyl-sn-glycerol 3-phosphate  (cytosol)
   Genes: CN07_RS10970

30. CDP-diacylglycerol synthetase (n-C12:0), EC 2.7.7.41
   CTP + H+ + 1,2-didodecanoyl-sn-glycerol 3-phosphate → CDP-1,2-didodecanoylglycerol + Diphosphate  (cytosol)
   Genes: CN07_RS04675

31. Phosphatidylglycerol synthase (n-C12:0), EC 2.7.8.5
   CDP-1,2-didodecanoylglycerol + Glycerol 3-phosphate → CMP + H+ + Phosphatidylglycerophosphate (didodecanoyl, n-C12:0)  (cytosol)
   Genes: CN07_RS14520

32. phosphatidylglycerol phosphate phosphatase (n-C14:0), EC 3.1.3.27
   H2O + Phosphatidylglycerophosphate (didodecanoyl, n-C12:0) → Phosphatidylglycerol (didodecanoyl, n-C12:0) + phosphate  (cytosol)
   Genes: CN07_RS12885

33. glycerol-3-phosphate acyltransferase (C14:0), EC 2.3.1.15
   Glycerol 3-phosphate + Myristoyl-ACP (n-C14:0ACP) → 1-tetradecanoyl-sn-glycerol 3-phosphate + acyl carrier protein  (cytosol)
   Genes: CN07_RS03710 and CN07_RS07250

34. 1-tetradecanoyl-sn-glycerol 3-phosphate O-acyltransferase (n-C14:0), EC 2.3.1.51
   1-tetradecanoyl-sn-glycerol 3-phosphate + Myristoyl-ACP (n-C14:0ACP) → acyl carrier protein + 1,2-ditetradecanoyl-sn-glycerol 3-phosphate  (cytosol)
   Genes: CN07_RS10970

35. glycerol-3-phosphate acyltransferase (C14:1), EC 2.3.1.15
   Glycerol 3-phosphate + cis-tetradec-7-enoyl-[acyl-carrier protein] (n-C14:1) → 1-tetradec-7-enoyl-sn-glycerol 3-phosphate + acyl carrier protein  (cytosol)
   Genes: CN07_RS07250 and CN07_RS03710

36. 1-tetradec-7-enoyl-sn-glycerol 3-phosphate O-acyltransferase (n-C14:1), EC 2.3.1.51
   1-tetradec-7-enoyl-sn-glycerol 3-phosphate + cis-tetradec-7-enoyl-[acyl-carrier protein] (n-C14:1) → acyl carrier protein + 1,2-ditetradec-7-enoyl-sn-glycerol 3-phosphate  (cytosol)
   Genes: CN07_RS10970

37. CDP-diacylglycerol synthetase (n-C14:1), EC 2.7.7.41
   CTP + H+ + 1,2-ditetradec-7-enoyl-sn-glycerol 3-phosphate → CDP-1,2-ditetradec-7-enoylglycerol + Diphosphate  (cytosol)
   Genes: CN07_RS04675

38. Phosphatidylglycerol synthase (n-C14:1), EC 2.7.8.5
   CDP-1,2-ditetradec-7-enoylglycerol + Glycerol 3-phosphate → CMP + H+ + Phosphatidylglycerophosphate (ditetradec-7-enoyl, n-C14:1)  (cytosol)
   Genes: CN07_RS14520

39. phosphatidylglycerol phosphate phosphatase (n-C14:1), EC 3.1.3.27
   H2O + Phosphatidylglycerophosphate (ditetradec-7-enoyl, n-C14:1) → Phosphatidylglycerol (ditetradec-7-enoyl, n-C14:1) + phosphate  (cytosol)
   Genes: CN07_RS12885

40. glycerol-3-phosphate acyltransferase (C16:0), EC 2.3.1.15
   Glycerol 3-phosphate + Palmitoyl-ACP (n-C16:0ACP) → 1-hexadecanoyl-sn-glycerol 3-phosphate + acyl carrier protein  (cytosol)
   Genes: CN07_RS03710 and CN07_RS07250

41. palmitoyl-1-acylglycerol-3-phosphate O-acyltransferase, EC 2.3.1.51
   1-hexadecanoyl-sn-glycerol 3-phosphate + Palmitoyl-CoA (n-C16:0CoA) → CoA + 1,2-dihexadecanoyl-sn-glycerol 3-phosphate  (cytosol)
   Genes: CN07_RS10970

42. CDP-diacylglycerol synthetase (n-C16:0), EC 2.7.7.41
   CTP + H+ + 1,2-dihexadecanoyl-sn-glycerol 3-phosphate → CDP-1,2-dihexadecanoylglycerol + Diphosphate  (cytosol)
   Genes: CN07_RS04675

43. Phosphatidylglycerol synthase (n-C16:0), EC 2.7.8.5
   CDP-1,2-dihexadecanoylglycerol + Glycerol 3-phosphate → CMP + H+ + Phosphatidylglycerophosphate (dihexadecanoyl, n-C16:0)  (cytosol)
   Genes: CN07_RS14520

44. phosphatidylglycerol phosphate phosphatase (n-C16:0), EC 3.1.3.27
   H2O + Phosphatidylglycerophosphate (dihexadecanoyl, n-C16:0) → Phosphatidylglycerol (dihexadecanoyl, n-C16:0) + phosphate  (cytosol)
   Genes: CN07_RS12885

45. 1-hexadecanoyl-sn-glycerol 3-phosphate O-acyltransferase (n-C16:0), EC 2.3.1.51
   1-hexadecanoyl-sn-glycerol 3-phosphate + Palmitoyl-ACP (n-C16:0ACP) → acyl carrier protein + 1,2-dihexadecanoyl-sn-glycerol 3-phosphate  (cytosol)
   Genes: CN07_RS10970

46. glycerol-3-phosphate acyltransferase (C16:1), EC 2.3.1.15
   Glycerol 3-phosphate + cis-hexadec-9-enoyl-[acyl-carrier protein] (n-C16:1) → 1-hexadec-9-enoyl-sn-glycerol 3-phosphate + acyl carrier protein  (cytosol)
   Genes: CN07_RS07250 and CN07_RS03710

47. 1-hexadec-7-enoyl-sn-glycerol 3-phosphate O-acyltransferase (n-C16:1), EC 2.3.1.51
   1-hexadec-9-enoyl-sn-glycerol 3-phosphate + cis-hexadec-9-enoyl-[acyl-carrier protein] (n-C16:1) → acyl carrier protein + 1,2-dihexadec-9-enoyl-sn-glycerol 3-phosphate  (cytosol)
   Genes: CN07_RS10970

48. CDP-diacylglycerol synthetase (n-C16:1), EC 2.7.7.41
   CTP + H+ + 1,2-dihexadec-9-enoyl-sn-glycerol 3-phosphate → CDP-1,2-dihexadec-9-enoylglycerol + Diphosphate  (cytosol)
   Genes: CN07_RS04675

49. Phosphatidylglycerol synthase (n-C16:1), EC 2.7.8.5
   CDP-1,2-dihexadec-9-enoylglycerol + Glycerol 3-phosphate → CMP + H+ + Phosphatidylglycerophosphate (dihexadec-9-enoyl, n-C16:1)  (cytosol)
   Genes: CN07_RS14520

50. phosphatidylglycerol phosphate phosphatase (n-C16:1), EC 3.1.3.27
   H2O + Phosphatidylglycerophosphate (dihexadec-9-enoyl, n-C16:1) → Phosphatidylglycerol (dihexadec-9-enoyl, n-C16:1) + phosphate  (cytosol)
   Genes: CN07_RS12885

51. glycerol-3-phosphate acyltransferase (C18:0), EC 2.3.1.15
   Glycerol 3-phosphate + Octadecanoyl-ACP (n-C18:0ACP) → 1-octadecanoyl-sn-glycerol 3-phosphate + acyl carrier protein  (cytosol)
   Genes: CN07_RS03710 and CN07_RS07250

52. stearoyl-1-acylglycerol-3-phosphate O-acyltransferase, EC 2.3.1.51
   1-octadecanoyl-sn-glycerol 3-phosphate + Stearoyl-CoA (n-C18:0CoA) → CoA + 1,2-dioctadecanoyl-sn-glycerol 3-phosphate  (cytosol)
   Genes: CN07_RS10970

53. CDP-diacylglycerol synthetase (n-C18:0), EC 2.7.7.41
   CTP + H+ + 1,2-dioctadecanoyl-sn-glycerol 3-phosphate → CDP-1,2-dioctadecanoylglycerol + Diphosphate  (cytosol)
   Genes: CN07_RS04675

54. Phosphatidylglycerol synthase (n-C18:0), EC 2.7.8.5
   CDP-1,2-dioctadecanoylglycerol + Glycerol 3-phosphate → CMP + H+ + Phosphatidylglycerophosphate (dioctadecanoyl, n-C18:0)  (cytosol)
   Genes: CN07_RS14520

55. phosphatidylglycerol phosphate phosphatase (n-C18:0), EC 3.1.3.27
   H2O + Phosphatidylglycerophosphate (dioctadecanoyl, n-C18:0) → Phosphatidylglycerol (dioctadecanoyl, n-C18:0) + phosphate  (cytosol)
   Genes: CN07_RS12885

56. Phosphatidylserine syntase (n-C18:0), EC 2.7.8.8
   CDP-1,2-dioctadecanoylglycerol + L-serine → CMP + H+ + phosphatidylserine (dioctadecanoyl, n-C18:0)  (cytosol)

57. Phosphatidylserine decarboxylase (n-C18:0), EC 4.1.1.65
   H+ + phosphatidylserine (dioctadecanoyl, n-C18:0) → CO2 + phosphatidylethanolamine (dioctadecanoyl, n-C18:0)  (cytosol)

58. Phosphatidate phosphatase (n-C18:0), EC 3.1.3.4
   H2O + 1,2-dioctadecanoyl-sn-glycerol 3-phosphate → 1,2-Diacyl-sn-glycerol (dioctadecanoyl, n-C18:0) + phosphate  (cytosol)

59. diacylglycerol kinase (n-C18:0), EC 2.7.1.107
   1,2-Diacyl-sn-glycerol (dioctadecanoyl, n-C18:0) + ATP → ADP + H+ + 1,2-dioctadecanoyl-sn-glycerol 3-phosphate  (cytosol)
   Genes: CN07_RS07850

60. 1-octadecanoyl-sn-glycerol 3-phosphate O-acyltransferase (n-C18:0), EC 2.3.1.51
   1-octadecanoyl-sn-glycerol 3-phosphate + Octadecanoyl-ACP (n-C18:0ACP) → acyl carrier protein + 1,2-dioctadecanoyl-sn-glycerol 3-phosphate  (cytosol)
   Genes: CN07_RS10970

61. glycerol-3-phosphate acyltransferase (C18:1), EC 2.3.1.15
   Glycerol 3-phosphate + cis-octadec-11-enoyl-[acyl-carrier protein] (n-C18:1) → 1-octadec-11-enoyl-sn-glycerol 3-phosphate + acyl carrier protein  (cytosol)
   Genes: CN07_RS03710 and CN07_RS07250

62. 1-octadec-7-enoyl-sn-glycerol 3-phosphate O-acyltransferase (n-C18:1), EC 2.3.1.51
   1-octadec-11-enoyl-sn-glycerol 3-phosphate + cis-octadec-11-enoyl-[acyl-carrier protein] (n-C18:1) → acyl carrier protein + 1,2-dioctadec-11-enoyl-sn-glycerol 3-phosphate  (cytosol)
   Genes: CN07_RS10970

63. CDP-diacylglycerol synthetase (n-C18:1), EC 2.7.7.41
   CTP + H+ + 1,2-dioctadec-11-enoyl-sn-glycerol 3-phosphate → CDP-1,2-dioctadec-11-enoylglycerol + Diphosphate  (cytosol)
   Genes: CN07_RS04675

64. Phosphatidylglycerol synthase (n-C18:1), EC 2.7.8.5
   CDP-1,2-dioctadec-11-enoylglycerol + Glycerol 3-phosphate → CMP + H+ + Phosphatidylglycerophosphate (dioctadec-11-enoyl, n-C18:1)  (cytosol)
   Genes: CN07_RS14520

65. phosphatidylglycerol phosphate phosphatase (n-C18:1), EC 3.1.3.27
   H2O + Phosphatidylglycerophosphate (dioctadec-11-enoyl, n-C18:1) → Phosphatidylglycerol (dioctadec-11-enoyl, n-C18:1) + phosphate  (cytosol)
   Genes: CN07_RS12885

66. anteisopentadecanoyl-glycerol-3-phosphate O-acyltransferase, EC 2.3.1.15
   fa4coa,Anteiso-C15:0 CoA Anteisopentadecanoyl-CoA + Glycerol 3-phosphate + H+ → 1-anteisopentadecanoyl-sn-glycerol 3-phosphate (12-methyl-tetradecanoyl, anteiso-C15) + CoA  (cytosol)
   Genes: CN07_RS03710 and CN07_RS07250

67. anteisopentadecanoyl-1-acylglycerol-3-phosphate O-acyltransferase, EC 2.3.1.51
   1-anteisopentadecanoyl-sn-glycerol 3-phosphate (12-methyl-tetradecanoyl, anteiso-C15) + fa4coa,Anteiso-C15:0 CoA Anteisopentadecanoyl-CoA → CoA + H+ + 1,2-dianteisopentadecanoyl-sn-glycerol 3-phosphate (12-methyl-tetradecanoyl, anteiso-C15)  (cytosol)
   Genes: CN07_RS10970

68. anteisopentadecanoyl-phosphatidate cytidylyltransferase, EC 2.7.7.41
   CTP + H+ + 1,2-dianteisopentadecanoyl-sn-glycerol 3-phosphate (12-methyl-tetradecanoyl, anteiso-C15) → CDP-1,2-dianteisopentadecanoylglycerol (12-methyl-tetradecanoyl, anteiso-C15) + Diphosphate  (cytosol)
   Genes: CN07_RS04675

69. anteisopentadecanoyl-CDPdiacylglycerolsn-glycerol-3-phosphate 3-phosphatidyltransferase, EC 2.7.8.5
   CDP-1,2-dianteisopentadecanoylglycerol (12-methyl-tetradecanoyl, anteiso-C15) + Glycerol 3-phosphate → CMP + H+ + Phosphatidylglycerophosphate (12-methyl-tetradecanoyl, anteiso-C15)  (cytosol)
   Genes: CN07_RS14520

70. anteisopentadecanoyl-Phosphatidylglycerophosphate phosphohydrolase, EC 3.1.3.27
   H2O + Phosphatidylglycerophosphate (12-methyl-tetradecanoyl, anteiso-C15) → Phosphatidylglycerol (12-methyl-tetradecanoyl, anteiso-C15) + phosphate  (cytosol)
   Genes: CN07_RS12885

71. anteisoheptadecanoyl-glycerol-3-phosphate O-acyltransferase, EC 2.3.1.15
   fa12coa,Anteiso-C17:0 CoA Anteisoheptadecanoyl-CoA + Glycerol 3-phosphate → 1-anteisoheptadecanoyl-sn-glycerol 3-phosphate (14-methyl-hexadecanoyl, anteiso-C17) + CoA  (cytosol)
   Genes: CN07_RS07250 and CN07_RS03710

72. anteisoheptadecanoyl-1-acylglycerol-3-phosphate O-acyltransferase, EC 2.3.1.51
   1-anteisoheptadecanoyl-sn-glycerol 3-phosphate (14-methyl-hexadecanoyl, anteiso-C17) + fa12coa,Anteiso-C17:0 CoA Anteisoheptadecanoyl-CoA → CoA + 1,2-dianteisoheptadecanoyl-sn-glycerol 3-phosphate (14-methyl-hexadecanoyl, anteiso-C17)  (cytosol)
   Genes: CN07_RS10970

73. anteisoheptadecanoyl-phosphatidate cytidylyltransferase, EC 2.7.7.41
   CTP + H+ + 1,2-dianteisoheptadecanoyl-sn-glycerol 3-phosphate (14-methyl-hexadecanoyl, anteiso-C17) → CDP-1,2-dianteisoheptadecanoylglycerol (14-methyl-hexadecanoyl, anteiso-C17) + Diphosphate  (cytosol)
   Genes: CN07_RS04675

74. anteisoheptadecanoyl-CDPdiacylglycerolsn-glycerol-3-phosphate 3-phosphatidyltransferase, EC 2.7.8.5
   CDP-1,2-dianteisoheptadecanoylglycerol (14-methyl-hexadecanoyl, anteiso-C17) + Glycerol 3-phosphate → CMP + H+ + Phosphatidylglycerophosphate (14-methyl-hexadecanoyl, anteiso-C17)  (cytosol)
   Genes: CN07_RS14520

75. anteisoheptadecanoyl-Phosphatidylglycerophosphate phosphohydrolase, EC 3.1.3.27
   H2O + Phosphatidylglycerophosphate (14-methyl-hexadecanoyl, anteiso-C17) → Phosphatidylglycerol (14-methyl-hexadecanoyl, anteiso-C17) + phosphate  (cytosol)
   Genes: CN07_RS12885

76. anteisoheptadecanoyl-CDPdiacylglycerol-serine O-phosphatidyltransferase, EC 2.7.8.8
   CDP-1,2-dianteisoheptadecanoylglycerol (14-methyl-hexadecanoyl, anteiso-C17) + L-serine → CMP + H+ + Phosphatidylserine (14-methyl-hexadecanoyl, anteiso-C17)  (cytosol)

77. anteisoheptadecanoyl-phosphatidylserine decarboxylase, EC 4.1.1.65
   H+ + Phosphatidylserine (14-methyl-hexadecanoyl, anteiso-C17) → CO2 + Phosphatidylethanolamine (14-methyl-hexadecanoyl, anteiso-C17)  (cytosol)

78. anteisoheptadecanoyl-phosphatidic acid phosphatase, EC 3.1.3.4
   H2O + 1,2-dianteisoheptadecanoyl-sn-glycerol 3-phosphate (14-methyl-hexadecanoyl, anteiso-C17) → 1,2-Dianteisoheptadecanoyl-sn-glycerol + phosphate  (cytosol)

79. anteisoheptadecanoyl-UDP-glucosyltransferase (monoglucosyl)
   1,2-Dianteisoheptadecanoyl-sn-glycerol + UDPglucose ⇌ H+ + Monoglucosyl-1,2 dianteisoheptadecanoylglycerol + UDP  (cytosol)

80. anteisoheptadecanoyl-UDP-glucosyltransferase (diglucosyl)
   Monoglucosyl-1,2 dianteisoheptadecanoylglycerol + UDPglucose ⇌ Diglucosyl-1,2 dianteisoheptadecanoylglycerol + H+ + UDP  (cytosol)

81. anteisoheptadecanoyl-Diacylglycerol kinase, EC 2.7.1.107
   1,2-Dianteisoheptadecanoyl-sn-glycerol + ATP → ADP + H+ + 1,2-dianteisoheptadecanoyl-sn-glycerol 3-phosphate (14-methyl-hexadecanoyl, anteiso-C17)  (cytosol)
   Genes: CN07_RS07850

82. isotetradecanoyl-glycerol-3-phosphate O-acyltransferase, EC 2.3.1.15
   Glycerol 3-phosphate + H+ + fa1coa,Iso-C14:0 CoA Isotetradecanoyl-CoA → 1-isotetradecanoyl-sn-glycerol 3-phosphate (12-methyl-tridecanoyl, iso-C14) + CoA  (cytosol)
   Genes: CN07_RS07250 and CN07_RS03710

83. isotetradecanoyl-1-acylglycerol-3-phosphate O-acyltransferase, EC 2.3.1.51
   1-isotetradecanoyl-sn-glycerol 3-phosphate (12-methyl-tridecanoyl, iso-C14) + fa1coa,Iso-C14:0 CoA Isotetradecanoyl-CoA → CoA + H+ + 1,2-diisotetradecanoyl-sn-glycerol 3-phosphate (12-methyl-tridecanoyl, iso-C14)  (cytosol)
   Genes: CN07_RS10970

84. isotetradecanoyl-phosphatidate cytidylyltransferase, EC 2.7.7.41
   CTP + H+ + 1,2-diisotetradecanoyl-sn-glycerol 3-phosphate (12-methyl-tridecanoyl, iso-C14) → CDP-1,2-diisotetradecanoylglycerol (12-methyl-tridecanoyl, iso-C14) + Diphosphate  (cytosol)
   Genes: CN07_RS04675

85. isotetradecanoyl-CDPdiacylglycerolsn-glycerol-3-phosphate 3-phosphatidyltransferase, EC 2.7.8.5
   CDP-1,2-diisotetradecanoylglycerol (12-methyl-tridecanoyl, iso-C14) + Glycerol 3-phosphate → CMP + H+ + Phosphatidylglycerophosphate (12-methyltridecanoyl, iso-C14)  (cytosol)
   Genes: CN07_RS14520

86. isotetradecanoyl-Phosphatidylglycerophosphate phosphohydrolase, EC 3.1.3.27
   H2O + Phosphatidylglycerophosphate (12-methyltridecanoyl, iso-C14) → Phosphatidylglycerol (12-methyltridecanoyl, iso-C14) + phosphate  (cytosol)
   Genes: CN07_RS12885

87. isopentadecanoyl-glycerol-3-phosphate O-acyltransferase, EC 2.3.1.15
   Glycerol 3-phosphate + H+ + fa3coa,Iso-C15:0 CoA Isopentadecanoyl-CoA → 1-isopentadecanoyl-sn-glycerol 3-phosphate (13-methyl-tetradecanoyl, iso-C15) + CoA  (cytosol)
   Genes: CN07_RS03710 and CN07_RS07250

88. isopentadecanoyl-1-acylglycerol-3-phosphate O-acyltransferase, EC 2.3.1.51
   1-isopentadecanoyl-sn-glycerol 3-phosphate (13-methyl-tetradecanoyl, iso-C15) + fa3coa,Iso-C15:0 CoA Isopentadecanoyl-CoA → CoA + H+ + 1,2-diisopentadecanoyl-sn-glycerol 3-phosphate (13-methyl-tetradecanoyl, iso-C15)  (cytosol)
   Genes: CN07_RS10970

89. isopentadecanoyl-phosphatidate cytidylyltransferase, EC 2.7.7.41
   CTP + H+ + 1,2-diisopentadecanoyl-sn-glycerol 3-phosphate (13-methyl-tetradecanoyl, iso-C15) → CDP-1,2-diisopentadecanoylglycerol (13-methyl-tetradecanoyl, iso-C15) + Diphosphate  (cytosol)
   Genes: CN07_RS04675

90. isopentadecanoyl-CDPdiacylglycerolsn-glycerol-3-phosphate 3-phosphatidyltransferase, EC 2.7.8.5
   CDP-1,2-diisopentadecanoylglycerol (13-methyl-tetradecanoyl, iso-C15) + Glycerol 3-phosphate → CMP + H+ + Phosphatidylglycerophosphate (13-methyltetradecanoyl, iso-C15)  (cytosol)
   Genes: CN07_RS14520

91. isopentadecanoyl-Phosphatidylglycerophosphate phosphohydrolase, EC 3.1.3.27
   H2O + Phosphatidylglycerophosphate (13-methyltetradecanoyl, iso-C15) → Phosphatidylglycerol (13-methyltetradecanoyl, iso-C15) + phosphate  (cytosol)
   Genes: CN07_RS12885

92. isohexadecanoyl-glycerol-3-phosphate O-acyltransferase, EC 2.3.1.15
   Glycerol 3-phosphate + H+ + fa6coa,Iso-C16:0 CoA Isohexadecanoyl-CoA → 1-isohexadecanoyl-sn-glycerol 3-phosphate (14-methyl-pentadecanoyl, iso-C16) + CoA  (cytosol)
   Genes: CN07_RS07250 and CN07_RS03710

93. isohexadecanoyl-1-acylglycerol-3-phosphate O-acyltransferase, EC 2.3.1.51
   1-isohexadecanoyl-sn-glycerol 3-phosphate (14-methyl-pentadecanoyl, iso-C16) + fa6coa,Iso-C16:0 CoA Isohexadecanoyl-CoA → CoA + H+ + 1,2-diisohexadecanoyl-sn-glycerol 3-phosphate (14-methyl-pentadecanoyl, iso-C16)  (cytosol)
   Genes: CN07_RS10970

94. isohexadecanoyl-phosphatidate cytidylyltransferase, EC 2.7.7.41
   CTP + H+ + 1,2-diisohexadecanoyl-sn-glycerol 3-phosphate (14-methyl-pentadecanoyl, iso-C16) → CDP-1,2-diisohexadecanoylglycerol (14-methyl-pentadecanoyl, iso-C16) + Diphosphate  (cytosol)
   Genes: CN07_RS04675

95. isohexadecanoyl-CDPdiacylglycerolsn-glycerol-3-phosphate 3-phosphatidyltransferase, EC 2.7.8.5
   CDP-1,2-diisohexadecanoylglycerol (14-methyl-pentadecanoyl, iso-C16) + Glycerol 3-phosphate → CMP + H+ + Phosphatidylglycerophosphate (14-methylpentadecanoyl, iso-C16)  (cytosol)
   Genes: CN07_RS14520

96. isohexadecanoyl-Phosphatidylglycerophosphate phosphohydrolase, EC 3.1.3.27
   H2O + Phosphatidylglycerophosphate (14-methylpentadecanoyl, iso-C16) → Phosphatidylglycerol (14-methylpentadecanoyl, iso-C16) + phosphate  (cytosol)
   Genes: CN07_RS12885

97. isoheptadecanoyl-glycerol-3-phosphate O-acyltransferase, EC 2.3.1.15
   Glycerol 3-phosphate + fa11coa, Iso-C17:0 CoA Isoheptadecanoyl-CoA → 1-isoheptadecanoyl-sn-glycerol 3-phosphate (15-methyl-hexadecanoyl, iso-C17) + CoA  (cytosol)
   Genes: CN07_RS03710 and CN07_RS07250

98. isoheptadecanoyl-1-acylglycerol-3-phosphate O-acyltransferase, EC 2.3.1.51
   1-isoheptadecanoyl-sn-glycerol 3-phosphate (15-methyl-hexadecanoyl, iso-C17) + fa11coa, Iso-C17:0 CoA Isoheptadecanoyl-CoA → CoA + 1,2-diisoheptadecanoyl-sn-glycerol 3-phosphate (15-methyl-hexadecanoyl, iso-C17)  (cytosol)
   Genes: CN07_RS10970

99. isoheptadecanoyl-phosphatidate cytidylyltransferase, EC 2.7.7.41
   CTP + H+ + 1,2-diisoheptadecanoyl-sn-glycerol 3-phosphate (15-methyl-hexadecanoyl, iso-C17) → CDP-1,2-diisoheptadecanoylglycerol (15-methyl-hexadecanoyl, iso-C17) + Diphosphate  (cytosol)
   Genes: CN07_RS04675

100. isoheptadecanoyl-CDPdiacylglycerolsn-glycerol-3-phosphate 3-phosphatidyltransferase, EC 2.7.8.5
   CDP-1,2-diisoheptadecanoylglycerol (15-methyl-hexadecanoyl, iso-C17) + Glycerol 3-phosphate → CMP + H+ + Phosphatidylglycerophosphate (15-methyl-hexadecanoyl, iso-C17)  (cytosol)
   Genes: CN07_RS14520

101. isoheptadecanoyl-Phosphatidylglycerophosphate phosphohydrolase, EC 3.1.3.27
   H2O + Phosphatidylglycerophosphate (15-methyl-hexadecanoyl, iso-C17) → Phosphatidylglycerol (15-methyl-hexadecanoyl, iso-C17) + phosphate  (cytosol)
   Genes: CN07_RS12885

102. isoheptadecanoyl-CDPdiacylglycerol-serine O-phosphatidyltransferase, EC 2.7.8.8
   CDP-1,2-diisoheptadecanoylglycerol (15-methyl-hexadecanoyl, iso-C17) + L-serine → CMP + H+ + Phosphatidylserine (15-methyl-hexadecanoyl, iso-C17)  (cytosol)

103. isoheptadecanoyl-phosphatidylserine decarboxylase, EC 4.1.1.65
   H+ + Phosphatidylserine (15-methyl-hexadecanoyl, iso-C17) → CO2 + Phosphatidylethanolamine (15-methyl-hexadecanoyl, iso-C17)  (cytosol)

104. isoheptadecanoyl-phosphatidic acid phosphatase, EC 3.1.3.4
   H2O + 1,2-diisoheptadecanoyl-sn-glycerol 3-phosphate (15-methyl-hexadecanoyl, iso-C17) → 1,2-Diisoheptadecanoyl-sn-glycerol + phosphate  (cytosol)

105. isoheptadecanoyl-Diacylglycerol kinase, EC 2.7.1.107
   1,2-Diisoheptadecanoyl-sn-glycerol + ATP → ADP + H+ + 1,2-diisoheptadecanoyl-sn-glycerol 3-phosphate (15-methyl-hexadecanoyl, iso-C17)  (cytosol)
   Genes: CN07_RS07850

106. glycerol-3-phosphate cytidylyltransferase, EC 2.7.7.39
   CTP + Glycerol 3-phosphate + H+ → CDPglycerol + Diphosphate  (cytosol)

107. Glycerol-3-Phosphate Dehydrogenase (NAD), EC 1.1.1.94
   Glycerol 3-phosphate + NAD+ ⇌ Dihydroxyacetone phosphate + H+ + NADH  (cytosol)
   Genes: CN07_RS13860

108. glycerol-3-phosphate dehydrogenase (NADP), EC 1.1.1.94
   Glycerol 3-phosphate + NADP+ → Dihydroxyacetone phosphate + H+ + NADPH  (cytosol)
   Genes: CN07_RS13860

109. glycerol 3 phosphate oxidase, EC 1.1.3.21
   Glycerol 3-phosphate + O2 → Dihydroxyacetone phosphate + Hydrogen peroxide  (cytosol)
   Genes: CN07_RS14340

110. apolipoprotein N acyl transferase, EC 2.3.1.-
   Acetyl-CoA + H2O + 2,3,4,5-Tetrahydrodipicolinate ⇌ N Acetyl L 2 amino 6 oxopimelate + CoA  (cytosol)
   Genes: 760814.3.36.peg

111. diacylglycerol kinase (n-C12:0), EC 2.7.1.107
   1,2-Diacyl-sn-glycerol (didodecanoyl, n-C12:0) + ATP → ADP + H+ + 1,2-didodecanoyl-sn-glycerol 3-phosphate  (cytosol)
   Genes: CN07_RS07850

112. diacylglycerol kinase (n-C14:0), EC 2.7.1.107
   1,2-Diacyl-sn-glycerol (ditetradecanoyl, n-C14:0) + ATP → ADP + H+ + 1,2-ditetradecanoyl-sn-glycerol 3-phosphate  (cytosol)
   Genes: CN07_RS07850

113. diacylglycerol kinase (n-C14:1), EC 2.7.1.107
   1,2-Diacyl-sn-glycerol (ditetradec-7-enoyl, n-C14:1) + ATP → ADP + H+ + 1,2-ditetradec-7-enoyl-sn-glycerol 3-phosphate  (cytosol)
   Genes: CN07_RS07850

114. diacylglycerol kinase (n-C16:0), EC 2.7.1.107
   1,2-Diacyl-sn-glycerol (dihexadecanoyl, n-C16:0) + ATP → ADP + H+ + 1,2-dihexadecanoyl-sn-glycerol 3-phosphate  (cytosol)
   Genes: CN07_RS07850

115. diacylglycerol kinase (n-C16:1), EC 2.7.1.107
   1,2-Diacyl-sn-glycerol (dihexadec-9-enoyl, n-C16:1) + ATP → ADP + H+ + 1,2-dihexadec-9-enoyl-sn-glycerol 3-phosphate  (cytosol)
   Genes: CN07_RS07850

116. diacylglycerol kinase (n-C18:1), EC 2.7.1.107
   1,2-Diacyl-sn-glycerol (dioctadec-11-enoyl, n-C18:1) + ATP → ADP + H+ + 1,2-dioctadec-11-enoyl-sn-glycerol 3-phosphate  (cytosol)
   Genes: CN07_RS07850

117. Glycerophosphodiester Phosphodiesterase (Glycerophosphocholine), EC 3.1.4.2, 3.1.4.46
   sn-Glycero-3-phosphocholine + H2O → Choline + Glycerol 3-phosphate + H+  (cytosol)
   Genes: CN07_RS07980

118. Glycerophosphodiester phosphodiesterase (Glycerophosphoethanolamine), EC 3.1.4.46
   sn-Glycero-3-phosphoethanolamine + H2O → Ethanolamine + Glycerol 3-phosphate + H+  (cytosol)
   Genes: CN07_RS07980

119. Glycerophosphodiester phosphodiesterase (Glycerophosphoglycerol), EC 3.1.4.46
   Glycerophosphoglycerol + H2O → Glycerol 3-phosphate + Glycerol + H+  (cytosol)
   Genes: CN07_RS07980

120. anteisopentadecanoyl-Diacylglycerol kinase, EC 2.7.1.107
   1,2-Dianteisopentadecanoyl-sn-glycerol + ATP → ADP + H+ + 1,2-dianteisopentadecanoyl-sn-glycerol 3-phosphate (12-methyl-tetradecanoyl, anteiso-C15)  (cytosol)
   Genes: CN07_RS07850

121. isohexadecanoyl-Diacylglycerol kinase, EC 2.7.1.107
   1,2-Diisohexadecanoyl-sn-glycerol + ATP → ADP + H+ + 1,2-diisohexadecanoyl-sn-glycerol 3-phosphate (14-methyl-pentadecanoyl, iso-C16)  (cytosol)
   Genes: CN07_RS07850

122. isopentadecanoyl-Diacylglycerol kinase, EC 2.7.1.107
   1,2-Diisopentadecanoyl-sn-glycerol + ATP → ADP + H+ + 1,2-diisopentadecanoyl-sn-glycerol 3-phosphate (13-methyl-tetradecanoyl, iso-C15)  (cytosol)
   Genes: CN07_RS07850

123. isotetradecanoyl-Diacylglycerol kinase, EC 2.7.1.107
   1,2-Diisotetradecanoyl-sn-glycerol + ATP → ADP + H+ + 1,2-diisotetradecanoyl-sn-glycerol 3-phosphate (12-methyl-tridecanoyl, iso-C14)  (cytosol)
   Genes: CN07_RS07850